universe_grampos (cdanielmachado/carveme): genome-scale metabolic model of an organism or community that the file does not name
File universe_grampos.xml.gz in the GitHub repository cdanielmachado/carveme.

The model has 5664 reactions, 2940 metabolites and 0 genes. Metabolites by compartment: cytosol 1670, extracellular space 659, periplasm 611.
The model file names no subsystems; reactions are grouped by the subsystem or pathway that their identifiers have in BiGG, VMH, KEGG or MetaCyc, so a group may be only a fragment of its pathway.

Subsystems (reactions, genes):
- Exchange and demand reactions: 659, 0
- Transport, Inner Membrane: 518, 0
- Transport: 378, 0
- Transport, Outer Membrane Porin: 288, 0
- Glycerophospholipid metabolism: 245, 0
- Alternate Carbon Metabolism: 240, 0
- Transport, Outer Membrane: 183, 0
- Cofactor and Prosthetic Group Biosynthesis: 180, 0
- Fatty Acid Metabolism: 172, 0
- Nucleotide Salvage Pathway: 152, 0
- Inorganic Ion Transport and Metabolism: 134, 0
- Transport, extracellular: 127, 0
- PHAs Metabolism: 100, 0
- Reactions with no subsystem: 97, 0
- Amino Acid Metabolism: 79, 0
- Cell Envelope Biosynthesis: 74, 0
- Arginine and proline metabolism: 72, 0
- Oxidative Phosphorylation: 63, 0
- Membrane Lipid Metabolism: 56, 0
- Nucleotide Metabolism: 56, 0
- Transport, ABC system: 53, 0
- Cofactor and Prosthetic Group Metabolism: 46, 0
- Glycolysis / Gluconeogenesis: 40, 0
- Methionine Metabolism: 39, 0
- Murein Recycling: 39, 0
- Nitrogen metabolism: 35, 0
- Amino acids and related molecules: 35, 0
- Pyruvate metabolism: 33, 0
- Cholesterol degradation: 32, 0
- Purine and Pyrimidine Biosynthesis: 32, 0
- Alginate biosynthesis: 31, 0
- Valine, leucine, and isoleucine metabolism: 29, 0
- Carbohydrates and related molecules: 28, 0
- Tyrosine, Tryptophan, and Phenylalanine Metabolism: 28, 0
- Alternate Carbon and Nitrogen source, Amines and Polyamines Metabolism: 28, 0
- Iron uptake and metabolism: 26, 0
- Aromatic Compounds Degradation, Toluene Pathway: 25, 0
- Histidine metabolism: 25, 0
- Butanoate metabolism: 24, 0
- Carbohydrate Metabolism: 24, 0
- Pyrimidine metabolism: 24, 0
- Aromatic Compounds Degradation, B Ketoadipate pathway: 23, 0
- Transport of unknown mechanism: 23, 0
- Lipids: 23, 0
- Purine metabolism: 23, 0
- Lysine metabolism: 21, 0
- Citric Acid Cycle: 21, 0
- Cysteine Metabolism: 20, 0
- Folate Metabolism: 20, 0
- Threonine and Lysine Metabolism: 20, 0
- Membrane Metabolism: 20, 0
- Alternate Carbon and Nitrogen source, Dipeptide Metabolism: 19, 0
- Transport, solvent extrusion: 19, 0
- Pentose phosphate pathway: 19, 0
- Glycine and Serine Metabolism: 18, 0
- Starch and sucrose metabolism: 18, 0
- Aromatic Compound degradation: 18, 0
- Murein Biosynthesis: 16, 0
- Lipid Metabolism: 15, 0
- Energy Production and Conversion: 15, 0
- Redox Metabolism: 15, 0
- Nucleotides and nucleic acids: 14, 0
- Secondary transporters: 14, 0
- ATP-driven transport: 14, 0
- Glycine, serine and threonine metabolism: 13, 0
- Alternate Carbon and Nitrogen source, D Amino acids Metabolism: 12, 0
- Vitamins and Cofactor Biosynthesis: 12, 0
- Valine, leucine and isoleucine degradation: 12, 0
- Alanine and Aspartate Metabolism: 12, 0
- Sulfur metabolism: 12, 0
- Phenylalanine, tyrosine and tryptophan biosynthesis: 12, 0
- 4 hydroxyphenylacetate catabolism: 11, 0
- Fructose and mannose metabolism: 11, 0
- Fatty Acid Degradation: 11, 0
- Xenobiotic tolerance: 11, 0
- Propanoate metabolism: 10, 0
- Stickland Reaction: 10, 0
- Central Metabolism: 9, 0
- Methylglyoxal Metabolism: 9, 0
- Glutamate metabolism: 9, 0
- Fatty acid synthesis: 9, 0
- Alternate Carbon, Levulinate Metabolism: 8, 0
- Lysine degradation: 8, 0
- Nucleotides: 8, 0
- PEP-dependent transporter: 8, 0
- Energy Metabolism: 8, 0
- Folate biosynthesis: 8, 0
- Glyoxylate and dicarboxylate metabolism: 8, 0
- Terpenoid backbone biosynthesis: 8, 0
- Fatty acid activation: 8, 0
- Phosphate and sulfur: 8, 0
- Anaplerotic Reactions: 8, 0
- Cell wall: 8, 0
- Metabolite Repair: 8, 0
- Tyrosine metabolism: 7, 0
- Alanine, aspartate and glutamate metabolism: 7, 0
- Glyoxylate Metabolism: 7, 0
- Lysine biosynthesis: 7, 0
- Pentose and glucuronate interconversions: 7, 0
- Coenzymes and prosthetic groups: 7, 0
- TCA cycle: 7, 0
- Galactose metabolism: 7, 0
- Cell Wall/Membrane/Envelope Metabolism: 7, 0
- NAD Metabolism: 7, 0
- Sterol Biosynthesis: 7, 0
- Mannan Metabolism: 7, 0
- Pantothenate and CoA biosynthesis: 6, 0
- Alternate Carbon and Nitrogen source, Nucleotide Metabolism: 6, 0
- Aromatic Compounds Degradation, Nicotinic acid pathway: 6, 0
- Other Amino Acid Metabolism: 6, 0
- Selenoamino acid metabolism: 6, 0
- Heavy Metal Tolerance: 6, 0
- Pyrimidine catabolism: 6, 0
- Oxidoreduction of electron transfer metabolites: 6, 0
- Membrane bioenergetics: 6, 0
- Respiratory chain: 6, 0
- Aromatic Acid Breakdown: 5, 0
- Alternate Carbon, Ascorbate and Aldarate Metabolism: 5, 0
- D-Arginine and D-ornithine metabolism: 5, 0
- Thiamine metabolism: 5, 0
- Tryptophan metabolism: 5, 0
- Aromatic Compounds Degradation, Phenylacetyl CoA Catabolom: 5, 0
- Xylan Metabolism: 5, 0
- Leucine Fermentation: 5, 0
- Phosphonate and phosphate metabolism: 5, 0
- Vitamin B6 metabolism: 5, 0
- Phenylalanine metabolism: 5, 0
- Glycolysis: 4, 0
- Alternate Carbon and Nitrogen source, Ectoine Metabolism: 4, 0
- Phosphonate and phosphinate metabolism: 4, 0
- Glycerolipid metabolism: 4, 0
- Vitamin B12 and protoheme metabolism: 4, 0
- One carbon pool by folate: 4, 0
- Aromatic Compounds Degradation, Gallic acid Metabolism: 4, 0
- Glutathione metabolism: 4, 0
- 1 2 Propanediol Catabolism: 3, 0
- Alternate Carbon and Nitrogen source, Hydroxy proline metabolism: 3, 0
- Ubiquinone and other terpenoid-quinone biosynthesis: 3, 0
- penicillin breakdown: 3, 0
- Amino acid metabolism: Valine, Leucine and Isoleucine biosynthesis: 3, 0
- Riboflavin metabolism: 3, 0
- Purine metabolism (De novo): 3, 0
- Nicotinate and nicotinamide metabolism: 3, 0
- Cell Envelope Biosynthesis, Cellulose Metabolism: 3, 0
- Cellulose Metabolism: 3, 0
- Cysteine and methionine metabolism: 3, 0
- Alternate Carbon source: 3, 0
- Nitrite metabolism: 3, 0
- Polyprenyl Metabolism: 3, 0
- Inorganic polyphosphates metabolism: 3, 0
- Channel-type facilitator: 3, 0
- Inositol phosphate metabolism: 3, 0
- Alternate Carbon: 2, 0
- Benzoate degradation: 2, 0
- Diffusion: 2, 0
- Vitamins & Cofactor Biosynthesis: 2, 0
- Purine synthesis: 2, 0
- aminophosphonate metabolism: 2, 0
- Arabinogalactan biosynthesis: 2, 0
- beta-Alanine metabolism: 2, 0
- Methionine Salvage: 2, 0
- ROS Detoxification: 2, 0
- Glycerolipid Synthesis: 2, 0
- Sulfite metabolism: 2, 0
- Fatty acid biosynthesis: 2, 0
- Phenylacetyl-CoA pathway: 2, 0
- Inositol Metabolism: 2, 0
- Photosynthesis: 2, 0
- Cholesterol metabolism: 2, 0
- Teichoic acid biosynthesis: 2, 0
- Putative Transporters: 2, 0
- Glucan Metabolism: 2, 0
- Photorespiration/Glyoxylate Degredation: 2, 0
- Calvin cycle/Pentose phosphate pathway: 2, 0
- Mannitol Metabolism: 2, 0
- Biomass and maintenance functions: 2, 0
- Porphyrin and chlorophyll metabolism: 2, 0
- Gluconeogenesis: 2, 0
- Glycogen and sucrose metabolism: 2, 0
- Aminosugar metabolism: 2, 0
- 2PG transport: 1, 0
- Complex Alcohol Metabolism: 1, 0
- 3PG transport: 1, 0
- Urea cycle and metabolism of amino groups: 1, 0
- Cofactor and Prosthetic Group Biosynthesis, Thiamine Metabolism: 1, 0
- PHB byosynthesis: 1, 0
- Aminosugars metabolism: 1, 0
- Glycolysis/Gluconeogensis/Butanoate metabolism: 1, 0
- Alternate Carbon, Butanediol Metabolism: 1, 0
- Pyruvate Met: 1, 0
- Amino acid metabolism: Cysteine and Methionine metabolism: 1, 0
- IMP Biosynthesis: 1, 0
- Ubiquinone Biosynthesis: 1, 0
- Cofactor and Prosthetic Group Biosynthesis, Pantothenate and CoA Biosynthesis: 1, 0
- Urea cycle/amino group metabolism: 1, 0
- ARG transport: 1, 0
- arsenate detoxification II: 1, 0
- Other function: 1, 0
- Carbon metabolism: 1, 0
- UTP/CTP de novo Synthesis: 1, 0
- Pyrimidine Biosynthesis: 1, 0
- Pyrimidine metabolism (De novo): 1, 0
- Beta oxidation of unsaturated fatty acids: 1, 0
- Formaldehyde Metabolism: 1, 0
- Methane metabolism: 1, 0
- Amino acid metabolism: Alanine, Aspartate and Glutamate metabolism: 1, 0
- DGLU transport: 1, 0
- Hydrogen production: 1, 0
- Heme Degradation: 1, 0
- Citrate cycle (TCA cycle): 1, 0
- ICIT transport: 1, 0
- Fatty acid elongation: 1, 0
- L-alpha-aminoadipic acid (L-AAA) biosynthesis: 1, 0
- Laminarine Metabolism: 1, 0
- Cofactor and Prosthetic Group Biosynthesis, Terpenoid backbone biosynthesis: 1, 0
- Cofactor biosynthesis: Folate biosynthesis: 1, 0
- Other: 1, 0
- NO3 transport: 1, 0
- ORN transport: 1, 0
- Pyruvate metabolism/TCA Reactions: 1, 0
- Glyoxylate Biosynthesis: 1, 0
- Aromatic Compounds Degradation, Homogentisate pathway: 1, 0
- CoA Biosynthesis: 1, 0
- Amino acid metabolism: Proline and Arginine metabolism: 1, 0
- Translation: 1, 0
- Tetrahydrobiopterin: 1, 0
- Pyridoxine Metabolism: 1, 0
- Raffinose Metabolism: 1, 0
- siderophore biosynthesis: 1, 0
- superoxide radicals degradation: 1, 0
- SUCC transport: 1, 0
- FUM transport: 1, 0
- MAL transport: 1, 0
- SUC transport: 1, 0
- Sulfur Cysteine and methionine metabolism: 1, 0
- Thiamin Biosynthesis: 1, 0
- Nucleotide interconversion: 1, 0
- Amino sugar and nucleotide sugar metabolism: 1, 0
- Peptidoglycan Metabolism: 1, 0
- UREA CYCLE: 1, 0

Biomass reaction Biomass reaction: 0.000223 10-Formyltetrahydrofolate + 0.513689 L-Alanine + 0.000223 S-Adenosyl-L-methionine + 0.295792 L-Arginine + 0.241055 L-Asparagine + 0.241055 L-Aspartate + 54.1248 ATP + 0.005205 Calcium + 0.005205 Chloride + 0.000576 Coenzyme A + 0.0001 Co2+ + 0.133508 CTP + 0.000709 Copper + 0.09158 L-Cysteine + 0.026166 DATP + 0.027017 DCTP + 0.027017 DGTP + 0.026166 DTTP + 0.000223 Flavin adenine dinucleotide oxidized + 0.006715 Fe2+ + 0.007808 Iron (Fe3+) + 0.26316 L-Glutamine + 0.26316 L-Glutamate + 0.612638 Glycine + 0.001 Glycerol teichoic acid n45 unlinked unsubstituted + 0.001 Glycerol teichoic acid n45 unlinked D ala substituted + 0.001 Glycerol teichoic acid n45 unlinked glucose substituted + 0.215096 GTP + 48.6015 H2O + 0.094738 L-Histidine + 0.290529 L-Isoleucine + 0.195193 Potassium + 0.450531 L-Leucine + 5e-05 Lipoteichoic acid n24 linked glucose substituted + 5e-05 Lipoteichoic acid n24 linked N acetyl D glucosamine + 5e-05 Lipoteichoic acid n24 linked D alanine substituted + 5e-05 Lipoteichoic acid n24 linked unsubstituted + 0.343161 L-Lysine + 0.153686 L-Methionine + 0.008675 Magnesium + 0.000223 5,10-Methylenetetrahydrofolate + 0.000691 Manganese + 0.0001 Menaquinol 8 + 0.001831 Nicotinamide adenine dinucleotide + 0.000447 Nicotinamide adenine dinucleotide phosphate + 0.01 Peptidoglycan subunit of Bacillus subtilis + 0.185265 L-Phenylalanine + 0.221055 L-Proline + 0.000223 Pyridoxal 5'-phosphate + 0.000223 Riboflavin C17H20N4O6 + 0.215792 L-Serine + 0.004338 Sulfate + 0.000223 5,6,7,8-Tetrahydrofolate + 0.000223 Thiamine diphosphate + 0.253687 L-Threonine + 0.056843 L-Tryptophan + 0.137896 L-Tyrosine + 0.144104 UTP + 0.423162 L-Valine + 0.000341 Zinc => 53.95 ADP + 53.95 H+ + 53.9457 Phosphate + 0.773903 Diphosphate